Reactions with no subsystem in Bacillus cereus B5 2
Subsystem of AGORA2 Bacillus cereus B5 2, a genome-scale metabolic model of Bacillus cereus B5 2, version 2.01. It holds 24 reactions and 71 genes.

1. ATP synthase (four protons for one ATP) (ATPS4), EC 3.6.3.14
   ADP [cytosol] + 4 proton [extracellular space] + hydrogenphosphate [cytosol] -> ATP [cytosol] + Water [cytosol] + 3 proton [cytosol]
   Genes: KQ3_RS25295 and unknown gene and KQ3_RS25290 and unknown gene and KQ3_RS25300 and unknown gene and (WP_000847215.1 or KQ3_RS25280) and KQ3_RS25285 and (KQ3_RS15510 or KQ3_RS03685 or KQ3_RS25320 or KQ3_RS22730)
   MetaNetX MNXR81785

2. cytochrome oxidase bd (ubiquinol-8: 2 protons) (CYTBD), EC 1.10.3.14
   2 proton [cytosol] + 0.5 O2 [cytosol] + Ubiquinol-8 [cytosol] -> Water [cytosol] + 2 proton [extracellular space] + Ubiquinone-8 [cytosol]
   Genes: 1085389.3.2327_17.peg or 1085389.3.2328_19.peg or 1085389.3.5333_17.peg or 1085389.3.5334_19.peg or 1085389.3.5722_17.peg or 1085389.3.5723_19.peg
   MetaNetX MNXR55178

3. menaquinol oxidase (7:2 protons) (CYTB_B3), EC 1.10.3.12
   4 proton [cytosol] + Menaquinol 7 [cytosol] + 0.5 O2 [cytosol] -> Water [cytosol] + 4 proton [extracellular space] + Menaquinone 7 [cytosol]
   Genes: KQ3_RS29735 and KQ3_RS29745 and KQ3_RS29750 and KQ3_RS29740
   MetaNetX MNXR94323

4. Cytochrome-c reductase (menaquinol 7: 3 protons) (CYOR3), EC 1.10.2.2
   2 Ferricytochrome c [cytosol] + proton [cytosol] + Menaquinol 7 [cytosol] <-> 2 Ferrocytochrome C [cytosol] + 3 proton [extracellular space] + Menaquinone 7 [cytosol]
   Genes: KQ3_RS06405 and KQ3_RS06400 and KQ3_RS06395
   MetaNetX MNXR94321

5. cytochrome-c oxidase (2 protons) (CYO1b), EC 1.9.3.1
   2 Ferrocytochrome C + 2 proton + 0.5 O2 -> 2 Ferricytochrome c + Water  (cytosol)
   Genes: KQ3_RS18515 or KQ3_RS18500 or KQ3_RS18510 or KQ3_RS18505
   MetaNetX MNXR68605

6. cytochrome-c oxidase (H+/e- = 2) (CYOO3), EC 1.9.3.1
   2 Ferrocytochrome C [cytosol] + 6 proton [cytosol] + 0.5 O2 [cytosol] -> 2 Ferricytochrome c [cytosol] + Water [cytosol] + 4 proton [extracellular space]
   Genes: KQ3_RS18505 and KQ3_RS18510 and KQ3_RS18500 and KQ3_RS18515
   MetaNetX MNXR80471

7. Fe2 NAD oxidoreductase (FE2DH)
   2 Fe2+ + proton + Nicotinamide adenine dinucleotide <-> 2 Fe3+ + Nicotinamide adenine dinucleotide - reduced  (cytosol)
   Genes: KQ3_RS24190 or KQ3_RS08575
   MetaNetX MNXR7459

8. bio1
   0.0079397 10-Formyltetrahydrofolate + 0.0079397 2-Demethylmenaquinone 8 + 0.0079397 5-Methyltetrahydrofolate + 0.0079397 acyl carrier protein + 0.0018061 Peptidoglycan polymer (n subunits) + 0.0079397 Adenosylcobalamin + 0.0018061 Anteisoheptadecanoyllipoteichoic acid (n=24), linked, unsubstituted + 0.0018061 Anteisoheptadecanoyllipoteichoic acid (n=24), linked, N-acetyl-D-glucosamine + 0.0018061 Anteisoheptadecanoyllipoteichoic acid (n=24), linked, D-alanine substituted + 0.0018061 Anteisoheptadecanoyllipoteichoic acid (n=24), linked, glucose substituted + 0.26756 L-alanine + 0.0079397 S-Adenosyl-L-methionine + 0.1934 L-arginine + 0.14833 L-asparagine + 0.14833 L-aspartate + 41.2914 ATP + 0.0079397 calcium(2+) + 0.0079397 Chloride + 0.0085871 cardiolipin (tetraoctadecanoyl, n-C18:0) + 0.0085871 cardiolipin (14-methyl-hexadecanoyl, anteiso-C17) + 0.0085871 cardiolipin (15-methyl-hexadecanoyl, iso-C17) + 0.0079397 Coenzyme A + 0.0079397 Co2+ + 0.026124 CTP + 0.0079397 Cu2+ + 0.056954 L-cysteine + 0.017309 dATP + 0.0095683 dCTP + 0.0095683 dGTP + DNA replication + 0.017309 dTTP + 0.0079397 Flavin adenine dinucleotide oxidized + 0.0079397 Fe2+ + 0.0079397 Fe3+ + 0.261 L-glutamine + 0.261 L-glutamate + 0.40933 Glycine + 0.0018061 glycerol teichoic acid (n=45), linked, unsubstituted + 0.0018061 glycerol teichoic acid (n=45), linked, D-ala substituted + 0.0018061 glycerol teichoic acid (n=45), linked, glucose substituted + 0.0079397 Reduced glutathione + 0.042403 GTP + 41.257 proton + 0.081948 L-histidine + 0.0018061 Isoheptadecanoyllipoteichoic acid (n=24), linked, unsubstituted + 0.0018061 Isoheptadecanoyllipoteichoic acid (n=24), linked, N-acetyl-D-glucosamine + 0.0018061 Isoheptadecanoyllipoteichoic acid (n=24), linked, D-alanine substituted + 0.0018061 Isoheptadecanoyllipoteichoic acid (n=24), linked, glucose substituted + 0.27043 L-isoleucine + 0.0079397 potassium + 0.34746 L-leucine + 0.3237 L-lysine + 0.1135 L-methionine + 0.0079397 magnesium + 0.0079397 Mn2+ + 0.0079397 Menaquinone 8 + 0.0079397 Nicotinamide adenine dinucleotide + 0.0079397 Nicotinamide adenine dinucleotide phosphate + 0.0085871 phosphatidylethanolamine (dioctadecanoyl, n-C18:0) + 0.0085871 Phosphatidylethanolamine (14-methyl-hexadecanoyl, anteiso-C17) + 0.0085871 Phosphatidylethanolamine (15-methyl-hexadecanoyl, iso-C17) + 0.0085871 Phosphatidylglycerol (dioctadecanoyl, n-C18:0) + 0.0085871 Phosphatidylglycerol (14-methyl-hexadecanoyl, anteiso-C17) + 0.0085871 Phosphatidylglycerol (15-methyl-hexadecanoyl, iso-C17) + 0.17619 L-phenylalanine + 0.0079397 Protoheme + 0.16103 L-proline + Protein biosynthesis + 0.0079397 Putrescine + 0.0079397 Pyridoxal 5-phosphate + 0.0079397 Ubiquinone-8 + 0.0079397 Riboflavin + RNA transcription + 0.21675 L-serine + 0.0079397 Siroheme + 0.0079397 sulfate + 0.0079397 Spermidine + 0.0018061 Stearoyllipoteichoic acid (n=24), linked, unsubstituted + 0.0018061 Stearoyllipoteichoic acid (n=24), linked, N-acetyl-D-glucosamine + 0.0018061 Stearoyllipoteichoic acid (n=24), linked, D-alanine substituted + 0.0018061 Stearoyllipoteichoic acid (n=24), linked, glucose substituted + 0.0018061 minor teichoic acid (acetylgalactosamine glucose phosphate, n=30) + 0.0079397 5,6,7,8-Tetrahydrofolate + 0.0079397 Thiamine diphosphate + 0.18684 L-threonine + 0.054496 L-tryptophan + 0.11104 L-tyrosine + 0.0018061 Undecaprenyl diphosphate + 0.001806 UDP-D-glucuronate + 0.028225 UTP + 0.30772 L-valine + 0.0079397 Zinc -> 0.0072242 Peptidoglycan polymer (n-1 subunits) + 41.257 ADP + 0.0079397 apoprotein + Produced biomass + 0.0079397 Cobinamide + 0.0079397 5,6-Dimethylbenzimidazole + 45.354 Water + 41.2491 hydrogenphosphate + 0.1849 Diphosphate  (cytosol)

9. flavin reductase (NAD) (FLVRx), EC 1.5.1.36, 1.5.1.41
   proton + Nicotinamide adenine dinucleotide - reduced + Riboflavin -> Nicotinamide adenine dinucleotide + Reduced riboflavin  (cytosol)
   Genes: KQ3_RS19770
   MetaNetX MNXR82867

10. frdo (FRDO), EC 1.18.1.2
   Reduced ferredoxin + Nicotinamide adenine dinucleotide phosphate -> Oxidized ferredoxin + proton + Nicotinamide adenine dinucleotide phosphate - reduced  (cytosol)
   Genes: WP_000829782.1

11. hydrogenase (ubiquinone-8: 2 protons) (HYD1), EC 1.12.99.6
   Hydrogen [cytosol] + 2 proton [cytosol] + Ubiquinone-8 [cytosol] -> 2 proton [extracellular space] + Ubiquinol-8 [cytosol]
   Genes: unknown gene and (KQ3_RS22885 or KQ3_RS08205 or WP_016085547.1 or KQ3_RS24900 or WP_016088316.1 or WP_016085828.1) and unknown genes
   MetaNetX MNXR69266

12. NADH dehydrogenase (ubiquinone-8 ) (NADH5), EC 1.6.5.3
   proton + Nicotinamide adenine dinucleotide - reduced + Ubiquinone-8 -> Nicotinamide adenine dinucleotide + Ubiquinol-8  (cytosol)
   Genes: (KQ3_RS23645 or WP_016085732.1 or WP_016089223.1 or KQ3_RS05055 or WP_033660219.1 or KQ3_RS23585 or KQ3_RS24305 or WP_016136911.1) or KQ3_RS14065
   MetaNetX MNXR83430

13. NADH dehydrogenase (ubiquinone-8 & 3.5 protons) (NADH6), EC 1.6.5.3
   4.5 proton [cytosol] + Nicotinamide adenine dinucleotide - reduced [cytosol] + Ubiquinone-8 [cytosol] -> 3.5 proton [extracellular space] + Nicotinamide adenine dinucleotide [cytosol] + Ubiquinol-8 [cytosol]
   Genes: (KQ3_RS08655 or WP_016088838.1) or (unknown gene and KQ3_RS25220 and KQ3_RS25255 and unknown gene and KQ3_RS25235 and KQ3_RS25240 and KQ3_RS25230 and KQ3_RS25250 and KQ3_RS25215 and KQ3_RS25245 and unknown gene and KQ3_RS25260 and KQ3_RS25210 and KQ3_RS25225)
   MetaNetX MNXR83431

14. NADH dehydrogenase (demethylmenaquinone-8 & 2.8 protons) (NADH8), EC 1.6.5.3
   2-Demethylmenaquinone 8 [cytosol] + 3.8 proton [cytosol] + Nicotinamide adenine dinucleotide - reduced [cytosol] -> 2-Demethylmenaquinol 8 [cytosol] + 2.8 proton [extracellular space] + Nicotinamide adenine dinucleotide [cytosol]
   Genes: WP_016088838.1 or KQ3_RS08655
   MetaNetX MNXR69517

15. NADH dehydrogenase (demethylmenaquinone-8 & 0 protons) (NADH9), EC 1.6.5.3
   2-Demethylmenaquinone 8 + proton + Nicotinamide adenine dinucleotide - reduced -> 2-Demethylmenaquinol 8 + Nicotinamide adenine dinucleotide  (cytosol)
   Genes: (KQ3_RS24305 or KQ3_RS23585 or WP_016136911.1 or WP_016085732.1 or KQ3_RS23645 or WP_033660219.1 or KQ3_RS05055 or WP_016089223.1) or KQ3_RS14065
   MetaNetX MNXR26765

16. Nitrate reductase (Ubiquinol-8) (NO3R1), EC 1.7.99.4
   2 proton [cytosol] + Nitrate [cytosol] + Ubiquinol-8 [cytosol] -> Water [cytosol] + 2 proton [extracellular space] + Nitrite [cytosol] + Ubiquinone-8 [cytosol]
   Genes: 1085389.3.2541_1.peg or 1085389.3.2542_2.peg or 1085389.3.2543_4.peg or 1085389.3.2544_3.peg
   MetaNetX MNXR55771

17. nitrite Reductase (NADH) (NTRIR2x), EC 1.7.1.15
   5 proton + 3 Nicotinamide adenine dinucleotide - reduced + Nitrite -> 2 Water + 3 Nicotinamide adenine dinucleotide + Ammonium  (cytosol)
   Genes: 1085389.3.2556_52.peg or 1085389.3.2557_49.peg
   MetaNetX MNXR83471

18. Nitrite reductase (NADP) (NTRIR2y), EC 1.7.1.4
   5 proton + 3 Nicotinamide adenine dinucleotide phosphate - reduced + Nitrite -> 2 Water + 3 Nicotinamide adenine dinucleotide phosphate + Ammonium  (cytosol)
   Genes: 1085389.3.2556_52.peg or 1085389.3.2557_49.peg
   MetaNetX MNXR83472

19. sn-glycerol 3-phosphate:quinone oxidoreductase (SNG3PQOR)
   Glycerol 3-phosphate + Chinone <-> Dihydroxyacetone phosphate + Hydroquinone  (cytosol)
   Genes: WP_016088645.1 or WP_016089016.1

20. Cytochrome oxidase, proton pump (Menaquinol) (CYOmq), EC 1.10.3.12
   4 proton [cytosol] + Menaquinol 8 [cytosol] + 0.5 O2 [cytosol] -> Water [cytosol] + 4 proton [extracellular space] + Menaquinone 8 [cytosol]
   Genes: 1085389.3.4439_8.peg or 1085389.3.4440_7.peg or 1085389.3.4441_6.peg or 1085389.3.4442_5.peg

21. NADH dehydrogenase (menaquinone-8 & 0 protons) (NADH10), EC 1.6.5.3
   proton + Menaquinone 8 + Nicotinamide adenine dinucleotide - reduced -> Menaquinol 8 + Nicotinamide adenine dinucleotide  (cytosol)
   Genes: (WP_016085732.1 or KQ3_RS23645 or WP_016089223.1 or KQ3_RS05055 or WP_033660219.1 or KQ3_RS23585 or KQ3_RS24305 or WP_016136911.1) or KQ3_RS14065
   MetaNetX MNXR83428

22. cytochrome oxidase bd (menaquinol-8: 2 protons) (CYTBD2), EC 1.10.3.12
   2 proton [cytosol] + Menaquinol 8 [cytosol] + 0.5 O2 [cytosol] -> Water [cytosol] + 2 proton [extracellular space] + Menaquinone 8 [cytosol]
   Genes: 1085389.3.2327_17.peg or 1085389.3.2328_19.peg or 1085389.3.5333_17.peg or 1085389.3.5334_19.peg or 1085389.3.5722_17.peg or 1085389.3.5723_19.peg
   MetaNetX MNXR68616

23. NADH dehydrogenase (menaquinone-8 & 2 protons) (NADH7), EC 1.6.5.3
   3 proton [cytosol] + Menaquinone 8 [cytosol] + Nicotinamide adenine dinucleotide - reduced [cytosol] -> 2 proton [extracellular space] + Menaquinol 8 [cytosol] + Nicotinamide adenine dinucleotide [cytosol]
   Genes: KQ3_RS08655 or WP_016088838.1
   MetaNetX MNXR69516

24. Nitrate reductase (Menaquinol-8) (NO3R2), EC 1.7.99.4
   2 proton [cytosol] + Menaquinol 8 [cytosol] + Nitrate [cytosol] -> Water [cytosol] + 2 proton [extracellular space] + Menaquinone 8 [cytosol] + Nitrite [cytosol]
   Genes: 1085389.3.2541_1.peg or 1085389.3.2542_2.peg or 1085389.3.2543_4.peg or 1085389.3.2544_3.peg
   MetaNetX MNXR69545